One subsystem of AGORA 1.03 Klebsiella oxytoca KCTC 1686, a genome-scale metabolic model of Klebsiella oxytoca KCTC 1686: 14 reactions and 8 genes.

reaction | equation | compartment | EC | gene rule | PMID
1-deoxy-D-xylulose 5-phosphate synthase | Glyceraldehyde 3-phosphate + H+ + pyruvate -> CO2 + 1-deoxy-D-xylulose 5-phosphate | cytosol | 2.2.1.7 | 1006551.4.peg.2536 | -
1-deoxy-D-xylulose reductoisomerase, reversible | 1-deoxy-D-xylulose 5-phosphate + H+ + NADPH <-> 2-C-methyl-D-erythritol 4-phosphate + NADP+ | cytosol | - | g.23273.CDS.2287 | -
2-C-methyl-D-erythritol 4-phosphate cytidylyltransferase | 2-C-methyl-D-erythritol 4-phosphate + CTP + H+ -> 4-(cytidine 5-diphospho)-2-C-methyl-D-erythritol + Diphosphate | cytosol | 2.7.7.60 | g.23273.CDS.485 | -
4-(cytidine 5-diphospho)-2-C-methyl-D-erythritol kinase | 4-(cytidine 5-diphospho)-2-C-methyl-D-erythritol + ATP -> 2-phospho-4-(cytidine 5-diphospho)-2-C-methyl-D-erythritol + ADP + H+ | cytosol | 2.7.1.148 | g.23273.CDS.4405 | -
2-C-methyl-D-erythritol 2,4-cyclodiphosphate synthase | 2-phospho-4-(cytidine 5-diphospho)-2-C-methyl-D-erythritol -> 2-C-methyl-D-erythritol 2,4-cyclodiphosphate + CMP | cytosol | 4.6.1.12 | g.23273.CDS.129 | -
2C-methyl-D-erythritol 2,4 cyclodiphosphate dehydratase | 2-C-methyl-D-erythritol 2,4-cyclodiphosphate + NADH -> 1-hydroxy-2-methyl-2-(E)-butenyl 4-diphosphate + H2O + NAD+ | cytosol | - | g.23273.CDS.5360 | -
1-hydroxy-2-methyl-2-(E)-butenyl 4-diphosphate reductase (dmpp) | 1-hydroxy-2-methyl-2-(E)-butenyl 4-diphosphate + H+ + NADH -> Dimethylallyl diphosphate + H2O + NAD+ | cytosol | 1.17.1.2 | g.23273.CDS.2618 | -
4-hydroxy-3-methylbut-2-enyl diphosphate reductase (NADP), reversible | 1-hydroxy-2-methyl-2-(E)-butenyl 4-diphosphate + H+ + NADPH <-> Dimethylallyl diphosphate + H2O + NADP+ | cytosol | - | g.23273.CDS.2618 | -
1-hydroxy-2-methyl-2-(E)-butenyl 4-diphosphate reductase (ipdp) | 1-hydroxy-2-methyl-2-(E)-butenyl 4-diphosphate + H+ + NADH -> H2O + Isopentenyl diphosphate + NAD+ | cytosol | 1.17.1.2 | g.23273.CDS.2618 | -
geranylgeranyltranstransferase | 2-trans,6-trans,10-trans-geranylgeranyl diphosphate(3-) + Isopentenyl diphosphate -> all-trans-Pentaprenyl diphosphate + Diphosphate | cytosol | 2.5.1.81 | g.23273.CDS.634 | -
trans-pentaprenyltranstransferase | Isopentenyl diphosphate + all-trans-Pentaprenyl diphosphate -> all-trans-Hexaprenyl diphosphate + Diphosphate | cytosol | 2.5.1.- | g.23273.CDS.634 | -
trans-hexaprenyltranstransferase | all-trans-Hexaprenyl diphosphate + Isopentenyl diphosphate -> all-trans-Heptaprenyl diphosphate + Diphosphate | cytosol | 2.5.1.- | g.23273.CDS.634 | -
all-trans-Heptaprenyltransferase | all-trans-Heptaprenyl diphosphate + Isopentenyl diphosphate -> all-trans-Octaprenyl diphosphate + Diphosphate | cytosol | - | g.23273.CDS.634 | -
isopentenyl-diphosphateNAD(P)+ oxidoreductase | 1-hydroxy-2-methyl-2-(E)-butenyl 4-diphosphate + H+ + NADPH -> H2O + Isopentenyl diphosphate + NADP+ | cytosol | - | g.23273.CDS.2618 | -

Subsystem: Terpenoid backbone biosynthesis